A KEGG organism pathway
Organism: Ochrobactrum sp. EEELCW01 (Prokaryotes > Bacteria > Alphaproteobacteria > Ochrobactrum)
Genes are placed on KEGG's reference pathway by orthology. The organism may not use every step.
Only part of this genome's gene assignments is listed here.

## Reaction sequence 1
1. L-Serine => O-Acetyl-L-serine. L-Serine + Acetyl-CoA <=> O-Acetyl-L-serine + CoA (R00586, EC 2.3.1.30). Catalysed by serine O-acetyltransferase: cysE (GTN27_07130).
2. O-Acetyl-L-serine + Hydrogen sulfide => L-Cysteine. O-Acetyl-L-serine + Hydrogen sulfide <=> L-Cysteine + Acetate (R00897, EC 2.5.1.47). Catalysed by cysteine synthase: cysK (GTN27_11245).

## Reaction sequence 2 (genes listed for only part of it)
1. Sulfate <=> Adenylyl sulfate. ATP + Sulfate <=> Diphosphate + Adenylyl sulfate (R00529, EC 2.7.7.4). Catalysed by bifunctional enzyme CysN/CysC: cysN (GTN27_01025); sulfate adenylyltransferase subunit 2: cysD (GTN27_01020).
2. Adenylyl sulfate => 3'-Phosphoadenylyl sulfate. ATP + Adenylyl sulfate <=> ADP + 3'-Phosphoadenylyl sulfate (R00509, EC 2.7.1.25). Catalysed by bifunctional enzyme CysN/CysC: cysN.
3. 3'-Phosphoadenylyl sulfate => Sulfite. Thioredoxin + 3'-Phosphoadenylyl sulfate <=> Thioredoxin disulfide + Sulfite + Adenosine 3',5'-bisphosphate (R02021, EC 1.8.4.8). Catalysed by phosphoadenosine phosphosulfate reductase: GTN27_00975.
4. Sulfite <=> Hydrogen sulfide. Reaction R00858 or R00859.

## Further reactions
3'-Phosphoadenylyl sulfate => Adenylyl sulfate. 3'-Phosphoadenylyl sulfate + H2O <=> Adenylyl sulfate + Orthophosphate (R00508, EC 3.1.3.7). Catalysed by 3'(2'), 5'-bisphosphate nucleotidase: cysQ (GTN27_01030).
Thiosulfate => Sulfite. Thiosulfate + Cyanide ion <=> Sulfite + Thiocyanate (R01931, EC 2.8.1.1). Catalysed by thiosulfate/3-mercaptopyruvate sulfurtransferase: sseA (GTN27_05985).
Alkanesulfonate => Sulfite. Alkanesulfonate + Reduced FMN + Oxygen <=> Aldehyde + FMN + Sulfite + H2O (R07210, EC 1.14.14.5). Catalysed by FMN reductase: GTN27_15120.
Methanesulfonic acid => Sulfite. Methanesulfonic acid + Reduced FMN + Oxygen <=> FMN + Sulfite + H2O + Formaldehyde (R10206, EC 1.14.14.34, 1.14.14.5). Catalysed by FMN reductase: GTN27_15120.

## Other genes on the map
cysA (GTN27_00635): sulfate/thiosulfate transport system ATP-binding protein [K02045; EC 7.3.2.3]
cysT (GTN27_00625): sulfate/thiosulfate transport system permease protein [K02046]
cysT (GTN27_07500): sulfate/thiosulfate transport system permease protein [K02046]
cysW (GTN27_00630): sulfate/thiosulfate transport system permease protein [K02047]
cysW (GTN27_07495): sulfate/thiosulfate transport system permease protein [K02047]
tauA (GTN27_17845): taurine transport system substrate-binding protein [K15551]

The pathway described above: Sulfur metabolism - Ochrobactrum sp. EEELCW01
KEGG pathway ocl00920
Class: Metabolism > Energy metabolism

Sulfur is an essential element for life and the metabolism of organic sulfur compounds plays an important role in the global sulfur cycle. Sulfur occurs in various oxidation states ranging from +6 in sulfate to -2 in sulfide (H2S). Sulfate reduction can occur in both an energy consuming assimilatory pathway and an energy producing dissimilatory pathway. The assimilatory pathway, which is found in a wide range of organisms, produces reduced sulfur compounds for the biosynthesis of S-containing amino acids and does not lead to direct excretion of sulfide. In the dissimilatory pathway, which is restricted to obligatory anaerobic bacterial and archaeal lineages, sulfate (or sulfur) is the terminal electron acceptor of the respiratory chain producing large quantities of inorganic sulfide. Both pathways start from the activation of sulfate by reaction with ATP to form adenylyl sulfate (APS). In the assimilatory pathway APS is converted to 3'-phosphoadenylyl sulfate (PAPS) and then reduced to sulfite, and sulfite is further reduced to sulfide by the assimilatory sulfite reductase. In the dissimilatory pathway APS is directly reduced to sulfite, and sulfite is further reduced to sulfide by the dissimilatory sulfite reductase. The capacity for oxidation of sulfur is quite widespread among bacteria and archaea, comprising phototrophs and chemolithoautotrophs. The SOX (sulfur-oxidation) system is a well-known sulfur oxidation pathway and is found in both photosynthetic and non-photosynthetic sulfur-oxidizing bacteria. Green sulfur bacteria and purple sulfur bacteria carry out anoxygenic photosynthesis with reduced sulfur compounds such as sulfide and elemental sulfur, as well as thiosulfate (in some species with the SOX system), as the electron donor for photoautotrophic growth. In some chemolithoautotrophic sulfur oxidizers (such as Thiobacillus denitrificans), it has been suggested that dissimilatory sulfur reduction enzymes operate in the reverse direction, forming a sulfur oxidation pathway from sulfite to APS and then to sulfate.

## Modules complete in this genome
Cysteine biosynthesis, serine => cysteine (M00021)
